Pathway: Folate biosynthesis - Yersinia pseudotuberculosis IP 32953 (serotype 1)
KEGG pathway ypo00790
Organism: Yersinia pseudotuberculosis IP 32953 (serotype 1) (Prokaryotes > Bacteria > Enterobacteria > Yersinia)
Genes are placed on KEGG's reference pathway by orthology. The organism may not use every step.
Class: Metabolism > Metabolism of cofactors and vitamins

Tetrahydrofolate biosynthesis, GTP => THF (module M00126, complete in this genome):
Step 1: GTP => Formamidopyrimidine nucleoside triphosphate. GTP + H2O <=> Formamidopyrimidine nucleoside triphosphate (R00428, EC 3.5.4.16). Catalysed by GTP cyclohydrolase IA: folE (BZ17_995).
Step 2: Formamidopyrimidine nucleoside triphosphate => 2,5-Diaminopyrimidine nucleoside triphosphate. Formamidopyrimidine nucleoside triphosphate + H2O <=> 2,5-Diaminopyrimidine nucleoside triphosphate + Formate (R05046, EC 3.5.4.16). Catalysed by GTP cyclohydrolase IA: folE.
Step 3: 2,5-Diaminopyrimidine nucleoside triphosphate <=> 2,5-Diamino-6-(5'-triphosphoryl-3',4'-trihydroxy-2'-oxopentyl)-amino-4-oxopyrimidine (R05048, EC 3.5.4.16). Catalysed by GTP cyclohydrolase IA: folE.
Step 4: 2,5-Diamino-6-(5'-triphosphoryl-3',4'-trihydroxy-2'-oxopentyl)-amino-4-oxopyrimidine => 7,8-Dihydroneopterin 3'-triphosphate. 7,8-Dihydroneopterin 3'-triphosphate + H2O <=> 2,5-Diamino-6-(5'-triphosphoryl-3',4'-trihydroxy-2'-oxopentyl)-amino-4-oxopyrimidine (R04639, EC 3.5.4.16). Catalysed by GTP cyclohydrolase IA: folE.
Step 5: 7,8-Dihydroneopterin 3'-triphosphate => Dihydroneopterin phosphate. 7,8-Dihydroneopterin 3'-triphosphate + H2O <=> Dihydroneopterin phosphate + Diphosphate (R04638, EC 3.6.1.67). Catalysed by dihydroneopterin triphosphate diphosphatase: nudB (BZ17_428).
Step 6: Dihydroneopterin phosphate => 7,8-Dihydroneopterin. Reaction R04621. No gene is listed for this step.
  Alternative to steps 5-6: 7,8-Dihydroneopterin 3'-triphosphate => 7,8-Dihydroneopterin. 7,8-Dihydroneopterin 3'-triphosphate + 3 H2O <=> 7,8-Dihydroneopterin + 3 Orthophosphate (R04620, EC 3.1.3.1). Catalysed by alkaline phosphatase: BZ17_240.
Step 7: 7,8-Dihydroneopterin => 6-(Hydroxymethyl)-7,8-dihydropterin. 7,8-Dihydroneopterin <=> Glycolaldehyde + 6-(Hydroxymethyl)-7,8-dihydropterin (R03504, EC 4.1.2.25). Catalysed by 7,8-dihydroneopterin aldolase/epimerase/oxygenase: folB (BZ17_3195).
Step 8: 6-(Hydroxymethyl)-7,8-dihydropterin => 6-Hydroxymethyl-7,8-dihydropterin diphosphate. ATP + 6-(Hydroxymethyl)-7,8-dihydropterin <=> AMP + 6-Hydroxymethyl-7,8-dihydropterin diphosphate (R03503, EC 2.7.6.3). Catalysed by 2-amino-4-hydroxy-6-hydroxymethyldihydropteridine diphosphokinase: folK (BZ17_1824).
Step 9: From the product of step 7: 6-(Hydroxymethyl)-7,8-dihydropterin => Dihydropteroate. 6-(Hydroxymethyl)-7,8-dihydropterin + 4-Aminobenzoate <=> Dihydropteroate + H2O (R03066, EC 2.5.1.15). Catalysed by dihydropteroate synthase: folP (BZ17_2090).
Step 10: From the product of step 8: 6-Hydroxymethyl-7,8-dihydropterin diphosphate => Dihydropteroate. 6-Hydroxymethyl-7,8-dihydropterin diphosphate + 4-Aminobenzoate <=> Diphosphate + Dihydropteroate (R03067, EC 2.5.1.15). Catalysed by dihydropteroate synthase: folP.
Step 11: Dihydropteroate => Dihydrofolate. ATP + Dihydropteroate + L-Glutamate <=> ADP + Orthophosphate + Dihydrofolate (R02237, EC 6.3.2.12, 6.3.2.17). Catalysed by dihydrofolate synthase / folylpolyglutamate synthase: folC (BZ17_4024).
Step 12: Dihydrofolate <=> Tetrahydrofolate. Tetrahydrofolate + NAD+ <=> Dihydrofolate + NADH + H+ (R00936, EC 1.5.1.3). Catalysed by dihydrofolate reductase: folA (BZ17_1928). Alternatively: Tetrahydrofolate + NADP+ <=> Dihydrofolate + NADPH + H+ (R00939, EC 1.5.1.3). Catalysed by dihydrofolate reductase: folA.

PreQ1 biosynthesis, GTP => 7-Aminomethyl-7-deazaguanine (module M00988, complete in this genome):
Step 1: GTP => Formamidopyrimidine nucleoside triphosphate. Reaction R00428 (folE), as in step 1 of module M00126.
Step 2: Formamidopyrimidine nucleoside triphosphate => 2,5-Diaminopyrimidine nucleoside triphosphate. Reaction R05046 (folE), as in step 2 of module M00126.
Step 3: 2,5-Diaminopyrimidine nucleoside triphosphate => 2,5-Diamino-6-(5'-triphosphoryl-3',4'-trihydroxy-2'-oxopentyl)-amino-4-oxopyrimidine. Reaction R05048 (folE), as in step 3 of module M00126.
Step 4: 2,5-Diamino-6-(5'-triphosphoryl-3',4'-trihydroxy-2'-oxopentyl)-amino-4-oxopyrimidine => 7,8-Dihydroneopterin 3'-triphosphate. Reaction R04639 (folE), as in step 4 of module M00126.
Step 5: 7,8-Dihydroneopterin 3'-triphosphate => 6-Carboxy-5,6,7,8-tetrahydropterin. 7,8-Dihydroneopterin 3'-triphosphate + H2O <=> 6-Carboxy-5,6,7,8-tetrahydropterin + Acetaldehyde + Triphosphate (R09959, EC 4.1.2.50). Catalysed by 6-pyruvoyltetrahydropterin/6-carboxytetrahydropterin synthase: queD (BZ17_1798).
Step 6: 6-Carboxy-5,6,7,8-tetrahydropterin => 7-Carboxy-7-carbaguanine. 6-Carboxy-5,6,7,8-tetrahydropterin <=> 7-Carboxy-7-carbaguanine + Ammonia (R10002, EC 4.3.99.3). Catalysed by 7-carboxy-7-deazaguanine synthase: BZ17_1799.
Step 7: 7-Carboxy-7-carbaguanine => 7-Cyano-7-carbaguanine. 2 ATP + Ammonia + 7-Carboxy-7-carbaguanine <=> 2 AMP + 2 Diphosphate + 7-Cyano-7-carbaguanine (R09978, EC 6.3.4.20). Catalysed by 7-cyano-7-deazaguanine synthase: queC (BZ17_1581).
Step 8: 7-Cyano-7-carbaguanine => 7-Aminomethyl-7-carbaguanine. 7-Aminomethyl-7-carbaguanine + 2 NADP+ <=> 7-Cyano-7-carbaguanine + 2 NADPH + 2 H+ (R07605, EC 1.7.1.13). Catalysed by 7-cyano-7-deazaguanine reductase: queF (BZ17_3608).

Molybdenum cofactor biosynthesis, GTP => molybdenum cofactor (module M00880, complete in this genome):
Step 1: GTP => (8S)-3',8-Cyclo-7,8-dihydroguanosine 5'-triphosphate. GTP + S-Adenosyl-L-methionine + Reduced acceptor <=> (8S)-3',8-Cyclo-7,8-dihydroguanosine 5'-triphosphate + 5'-Deoxyadenosine + L-Methionine + Acceptor (R09394, EC 4.1.99.22). Catalysed by GTP 3',8-cyclase: moaA (BZ17_1337).
Step 2: (8S)-3',8-Cyclo-7,8-dihydroguanosine 5'-triphosphate => Precursor Z. (8S)-3',8-Cyclo-7,8-dihydroguanosine 5'-triphosphate + H2O <=> Precursor Z + Diphosphate (R11372, EC 4.6.1.17). Catalysed by cyclic pyranopterin monophosphate synthase: moaC (BZ17_1336).
Step 3: Precursor Z => Molybdopterin. Precursor Z + 2 Thiocarboxy-[sulfur-carrier protein] <=> Molybdopterin + 2 Sulfur-carrier protein (R09395, EC 2.8.1.12). Catalysed by molybdopterin synthase catalytic subunit: moaE (BZ17_1334).
Step 4: Molybdopterin => Adenylated molybdopterin. ATP + Molybdopterin <=> Diphosphate + Adenylated molybdopterin (R09726, EC 2.7.7.75). Catalysed by molybdopterin adenylyltransferase: mog (BZ17_1949).
Step 5: Adenylated molybdopterin => Molybdoenzyme molybdenum cofactor. Adenylated molybdopterin + Molybdate <=> Molybdoenzyme molybdenum cofactor + AMP + H2O (R09735, EC 2.10.1.1). Catalysed by molybdopterin molybdotransferase: BZ17_1006.

Further reactions:
  GTP => 2,5-Diamino-6-(5-phospho-D-ribosylamino)pyrimidin-4(3H)-one. GTP + 4 H2O <=> Formate + 2,5-Diamino-6-(5-phospho-D-ribosylamino)pyrimidin-4(3H)-one + 2 Orthophosphate (R00425, EC 3.5.4.25). Catalysed by GTP cyclohydrolase II: ribA (BZ17_319).
  7,8-Dihydroneopterin 3'-triphosphate => 6-Pyruvoyltetrahydropterin. 7,8-Dihydroneopterin 3'-triphosphate <=> 6-Pyruvoyltetrahydropterin + Triphosphate (R04286, EC 4.2.3.12). Catalysed by 6-pyruvoyltetrahydropterin/6-carboxytetrahydropterin synthase: queD.
  7,8-Dihydroneopterin => 7,8-Dihydroxanthopterin. 7,8-Dihydroneopterin + Oxygen <=> 7,8-Dihydroxanthopterin + Formate + Glycolaldehyde (R11037, EC 1.13.11.81). Catalysed by 7,8-dihydroneopterin aldolase/epimerase/oxygenase: folB.
  7,8-Dihydroneopterin <=> 7,8-Dihydromonapterin (R11073, EC 5.1.99.8). Catalysed by 7,8-dihydroneopterin aldolase/epimerase/oxygenase: folB.
  Dihydrofolate <=> Folate. Dihydrofolate + NAD+ <=> Folate + NADH + H+ (R02235, EC 1.5.1.3). Catalysed by dihydrofolate reductase: folA.
  Folate => Tetrahydrofolate. Tetrahydrofolate + 2 NAD+ <=> Folate + 2 NADH + 2 H+ (R00937, EC 1.5.1.3). Catalysed by dihydrofolate reductase: folA.
  Tetrahydrofolate <=> THF-L-glutamate. ATP + Tetrahydrofolate + L-Glutamate <=> ADP + Orthophosphate + THF-L-glutamate (R00942, EC 6.3.2.17). Catalysed by dihydrofolate synthase / folylpolyglutamate synthase: folC.
  Folate => Tetrahydrofolate. Tetrahydrofolate + 2 NADP+ <=> Folate + 2 NADPH + 2 H+ (R00940, EC 1.5.1.3). Catalysed by dihydrofolate reductase: folA.
  Dihydrofolate <=> Folate. Dihydrofolate + NADP+ <=> Folate + NADPH + H+ (R02236, EC 1.5.1.3). Catalysed by dihydrofolate reductase: folA.
  7,8-Dihydrobiopterin => Tetrahydrobiopterin. Tetrahydrobiopterin + NADP+ <=> 7,8-Dihydrobiopterin + NADPH + H+ (R11765, EC 1.5.1.3). Catalysed by dihydrofolate reductase: folA.
  Molybdoenzyme molybdenum cofactor => Guanylyl molybdenum cofactor. Molybdoenzyme molybdenum cofactor + GTP <=> Guanylyl molybdenum cofactor + Diphosphate (R11581, EC 2.7.7.77). Catalysed by molybdenum cofactor guanylyltransferase: mobA (BZ17_2581).
  Chorismate => 4-Amino-4-deoxychorismate. Chorismate + L-Glutamine <=> 4-Amino-4-deoxychorismate + L-Glutamate (R01716, EC 2.6.1.85). Catalysed by para-aminobenzoate synthetase component II: BZ17_2855; para-aminobenzoate synthetase component I: pabB (BZ17_853).
  4-Amino-4-deoxychorismate => 4-Aminobenzoate. 4-Amino-4-deoxychorismate <=> 4-Aminobenzoate + Pyruvate (R05553, EC 4.1.3.38). Catalysed by 4-amino-4-deoxychorismate lyase: pabC (BZ17_4168).
  THF-polyglutamate <=> THF-polyglutamate. ATP + THF-polyglutamate(n) + L-Glutamate <=> ADP + Orthophosphate + THF-polyglutamate(n+1) (R04241, EC 6.3.2.17). Catalysed by dihydrofolate synthase / folylpolyglutamate synthase: folC.

Modules complete in this genome:
  Tetrahydrofolate biosynthesis, GTP => THF (M00126)
  Molybdenum cofactor biosynthesis, GTP => molybdenum cofactor (M00880)
  PreQ1 biosynthesis, GTP => 7-Aminomethyl-7-deazaguanine (M00988)
